Organism: Mus musculus
Category: Metabolic
Propagated by homology from PW025222

Reactions among these elements:
1. Dihydroxyacetone phosphate + NADH => Glycerol 3-phosphate + NAD; catalysed by Glycerol-3-phosphate dehydrogenase [NAD(+)], cytoplasmic (Gpd1)
2. Linoleoyl-CoA + Glycerol 3-phosphate => Coenzyme A + LysoPA(18:2(9Z,12Z)/0:0); catalysed by Glycerol-3-phosphate acyltransferase (Gpam), glycerol-3-phosphate acyltransferase
3. LysoPA(18:2(9Z,12Z)/0:0) + Osbondoyl-CoA => Coenzyme A + PA(18:2(9Z,12Z)/22:5(4Z,7Z,10Z,13Z,16Z)); catalysed by 1-Acyl-sn-glycerol-3-phosphate acyltransferase (Agpat2)
4. PA(18:2(9Z,12Z)/22:5(4Z,7Z,10Z,13Z,16Z)) + Water => DG(18:2(9Z,12Z)/22:5(4Z,7Z,10Z,13Z,16Z)/0:0) + Phosphate; catalysed by Phosphatidate phosphatase (Lpin1)
5. DG(18:2(9Z,12Z)/22:5(4Z,7Z,10Z,13Z,16Z)/0:0) + Stearidonoyl-CoA => TG(18:2(9Z,12Z)/22:5(4Z,7Z,10Z,13Z,16Z)/18:4(6Z,9Z,12Z,15Z)) + Coenzyme A; catalysed by Diacylglycerol O-acyltransferase

Proteins:
Glycerol-3-phosphate dehydrogenase [NAD(+)], cytoplasmic (Gpd1, P13707); Glycerol-3-phosphate dehydrogenase [NAD(+)], cytoplasmic (Gpd1, Q5DTS5); Glycerol-3-phosphate acyltransferase; 1-acyl-sn-glycerol-3-phosphate acyltransferase

Genes in the diagram:
Gpam, Agpat1, Lpin1, Dgat1

Metabolites:
Coenzyme A; DG(18:2(9Z,12Z)/22:5(4Z,7Z,10Z,13Z,16Z)/0:0); Dihydroxyacetone phosphate; Glycerol 3-phosphate; Hydrogen Ion; Linoleoyl-CoA; LysoPA(18:2(9Z,12Z)/0:0); NAD; NADH; Osbondoyl-CoA; PA(18:2(9Z,12Z)/22:5(4Z,7Z,10Z,13Z,16Z)); Phosphate; Stearidonoyl-CoA; TG(18:2(9Z,12Z)/22:5(4Z,7Z,10Z,13Z,16Z)/18:4(6Z,9Z,12Z,15Z)); Water

Description:
A triglyceride (TG, triacylglycerol, TAG, or triacylglyceride) is an ester derived from glycerol and three fatty acids. Triglycerides are the main constituents of body fat in humans and other animals, as well as vegetable fat. They are also present in the blood to enable the bidirectional transference of adipose fat and blood glucose from the liver, and are a major component of human skin oils. (Wikipedia) De novo biosynthesis of triglycerides is also known as the phosphatidic acid pathway, and it is mainly associated with the liver and adipose tissue. All membrane-localized enzymes are coloured dark green in the image. First, dihydroxyacetone phosphate (or glycerone phosphate) from glycolysis is used by the cytosolic enzyme glycerol-3-phosphate dehydrogenase [NAD(+)] to synthesize sn-glycerol 3-phosphate. Second, the mitochondrial outer membrane enzyme glycerol-3-phosphate acyltransferase esterifies an acyl-group to the sn-1 position of sn-glycerol 3-phosphate to form 1-acyl-sn-glycerol 3-phosphate (lysophosphatidic acid or LPA). The next three steps are localized to the endoplasmic reticulum membrane. The enzyme 1-acyl-sn-glycerol-3-phosphate acyltransferase converts LPA into phosphatidic acid (1,2-diacyl-sn-glycerol 3-phosphate) by esterifying an acyl-group to the sn-2 position of the glycerol backbone. Next, magnesium-dependent phosphatidate phosphatase catalyzes the conversion of phosphatidic acid into diacylglycerol. Last, the enzyme diacylglycerol O-acyltransferase synthesizes triacylglycerol from diacylglycerol and a fatty acyl-CoA.

Pathway: De Novo Triacylglycerol Biosynthesis TG(18:2(9Z,12Z)/22:5(4Z,7Z,10Z,13Z,16Z)/18:4(6Z,9Z,12Z,15Z)) (PW139284)